Arginine and proline metabolism in an organism or community that the file does not name
Subsystem of 17_03182016 (cdanielmachado/kefir_paper), a genome-scale metabolic model of an organism or community that the file does not name. It holds 19 reactions and 13 genes.
The model file names no subsystems; reactions are grouped by the subsystem or pathway that their identifiers have in BiGG, VMH, KEGG or MetaCyc, so a group may be only a fragment of its pathway.

1. Acetylornithine deacetylase, EC 3.5.1.14, 3.5.1.16
   N2-Acetyl-L-ornithine + H2O → Acetate + Ornithine  (cytosol)
   Genes: PROKKA_00977

2. Ornithine carbamoyltransferase, EC 2.1.3.3
   Carbamoyl phosphate + Ornithine ⇌ L-Citrulline + H+ + Phosphate  (cytosol)
   Genes: PROKKA_01355

3. Argininosuccinate synthase, EC 6.3.4.5
   L-Aspartate + ATP + L-Citrulline → AMP + N(omega)-(L-Arginino)succinate + H+ + Diphosphate  (cytosol)
   Genes: PROKKA_01954

4. Argininosuccinate lyase, EC 4.3.2.1
   N(omega)-(L-Arginino)succinate ⇌ L-Arginine + Fumarate  (cytosol)
   Genes: PROKKA_01953

5. Acetylornithine transaminase, EC 2.6.1.11
   N2-Acetyl-L-ornithine + 2-Oxoglutarate ⇌ N-Acetyl-L-glutamate 5-semialdehyde + L-Glutamate  (cytosol)
   Genes: PROKKA_00874

6. N-acetyl-g-glutamyl-phosphate reductase, EC 1.2.1.38
   N-Acetyl-L-glutamate 5-semialdehyde + NADP+ + Phosphate ⇌ N-Acetyl-L-glutamyl 5-phosphate + H+ + NADPH  (cytosol)
   Genes: PROKKA_00876

7. N-acetylglutamate synthase, EC 2.3.1.1
   Acetyl-CoA + L-Glutamate → N-Acetyl-L-glutamate + CoA + H+  (cytosol)

8. Acetylglutamate kinase, EC 2.7.2.8
   N-Acetyl-L-glutamate + ATP → N-Acetyl-L-glutamyl 5-phosphate + ADP  (cytosol)
   Genes: PROKKA_00873

9. Glutamate 5-kinase, EC 2.7.2.11
   ATP + L-Glutamate → ADP + L-Glutamate 5-phosphate  (cytosol)
   Genes: PROKKA_01262

10. Glutamate-5-semialdehyde dehydrogenase, EC 1.2.1.41
   L-Glutamate 5-phosphate + H+ + NADPH → L-Glutamate 5-semialdehyde + NADP+ + Phosphate  (cytosol)
   Genes: PROKKA_01261

11. L-glutamate 5-semialdehyde dehydratase (spontaneous)
   L-Glutamate 5-semialdehyde → 1-Pyrroline-5-carboxylate + H2O + H+  (cytosol)
   Genes: none (spontaneous)

12. Pyrroline-5-carboxylate reductase, EC 1.5.1.2
   1-Pyrroline-5-carboxylate + 2 H+ + NADPH → NADP+ + L-Proline  (cytosol)
   Genes: PROKKA_01620

13. Adenosylmethionine decarboxylase, EC 4.1.1.50
   S-Adenosyl-L-methionine + H+ → S-Adenosylmethioninamine + CO2  (cytosol)

14. Spermidine synthase, EC 2.5.1.16
   S-Adenosylmethioninamine + Putrescine → 5-Methylthioadenosine + H+ + Spermidine  (cytosol)

15. Methylthioadenosine nucleosidase, EC 3.2.2.16, 3.2.2.9
   5-Methylthioadenosine + H2O → 5-Methylthio-D-ribose + Adenine  (cytosol)
   Genes: PROKKA_01624

16. 5-methylthioribose kinase, EC 2.7.1.100
   5-Methylthio-D-ribose + ATP → 5-Methylthio-5-deoxy-D-ribose 1-phosphate + ADP + H+  (cytosol)

17. 5-methylthioribose-1-phosphate isomerase, EC 5.3.1.23
   5-Methylthio-5-deoxy-D-ribose 1-phosphate ⇌ 5-Methylthio-5-deoxy-D-ribulose 1-phosphate  (cytosol)

18. 5-Methylthio-5-deoxy-D-ribulose 1-phosphate dehydratase, EC 4.2.1.109
   5-Methylthio-5-deoxy-D-ribulose 1-phosphate → 2,3-diketo-5-methylthio-1-phosphopentane + H2O  (cytosol)

19. Carbamoyl-phosphate synthase (glutamine-hydrolysing), EC 6.3.5.5
   2 ATP + L-Glutamine + H2O + Bicarbonate → 2 ADP + Carbamoyl phosphate + L-Glutamate + 2 H+ + Phosphate  (cytosol)
   Genes: PROKKA_01254 and PROKKA_01510

Genes: PROKKA_00873, PROKKA_00977, PROKKA_00874, PROKKA_00876, PROKKA_01953, PROKKA_01954, PROKKA_01254, PROKKA_01510, PROKKA_01261, PROKKA_01262, PROKKA_01624, PROKKA_01355, PROKKA_01620